model (SysBioChalmers/EnzymeConstrained_humanModels): Fatty acid oxidation (part 1 of 3)
Organism: Homo sapiens
396 reactions and 67 genes.

- ocosatetraenoylcarnitine [cytosol] ⇌ ocosatetraenoylcarnitine [mitochondria]. Transport into the Mitochondria (Carnitine), encoded by SLC25A20.
- H2O + NAD+ + 2(S)-pristanal → 2 H+ + NADH + pristanic acid in the cytosol. Aldehyde Dehydrogenase (Pristanal, NAD), encoded by ALDH3A2. PMID 11591435, 8528251.
- ATP + CoA + pristanic acid → AMP + PPi + Pristanoyl Coenzyme A in the cytosol. Fatty-Acid- Coenzyme A Ligase (EC 6.2.1.3), encoded by SLC27A2. PMID 11591435.
- eicosanoylcarnitine [cytosol] ⇌ eicosanoylcarnitine [mitochondria]. Transport into the Mitochondria (Carnitine), encoded by SLC25A20.
- L-palmitoylcarnitine [cytosol] ⇌ L-palmitoylcarnitine [mitochondria]. C160 Transport into the Mitochondria, encoded by SLC25A20. PMID 14598172.
- palmitoleoyl-carnitine [cytosol] ⇌ palmitoleoyl-carnitine [mitochondria]. C161 Transport into the Mitochondria (EC 2.3.1.21), encoded by SLC25A20.
- stearoylcarnitine [cytosol] ⇌ stearoylcarnitine [mitochondria]. C180 Transport into the Mitochondria, encoded by SLC25A20. PMID 14598172.
- L-carnitine + oleoyl-CoA ⇌ CoA + octadecenoylcarnitine(5) in the cytosol. Transport of Octadecenoyl Coenzyme A into Mitochondrial Matrix (EC 2.3.1.21), encoded by CPT1A or CPT1C or CPT1B. PMID 1988962.
- octadecenoylcarnitine(5) [cytosol] ⇌ octadecenoylcarnitine(5) [mitochondria]. C181 Transport into the Mitochondria (EC 2.3.1.21), encoded by SLC25A20. PMID 14598172.
- CoA + octadecenoylcarnitine(5) ⇌ L-carnitine + oleoyl-CoA in the mitochondria. Transport of Octadecenoyl Coenzyme A into Mitochondrial Matrix (EC 2.3.1.21), encoded by CPT2. PMID 1528846, 1988962.
- CoA + hexadecenoylcarnitine(9) ⇌ (2E)-hexadecenoyl-CoA + L-carnitine in the mitochondria. C161 Transport into the Mitochondria (EC 2.3.1.21), encoded by CPT2.
- (2E)-hexadecenoyl-CoA + 4 CoA + 3 FAD + 4 H2O + 4 NAD+ → 4 acetyl-CoA + 3 FADH2 + 4 H+ + 4 NADH + octanoyl-CoA in the mitochondria. Beta Oxidation Fatty Acid (EC 4.2.1.74), encoded by ACADM or ACADS.
- CoA + 3-Oxo-Cis-8-Tetradecenoyl Coenzyme A ⇌ acetyl-CoA + Cis-6-Dodecenoyl Coenzyme A in the mitochondria. Acetyl Coenzyme A C-Acyltransferase (EC 2.3.1.16), encoded by HADHA or HADHB or ACAA2. PMID 10407780, 7775433.
- O2 + Cis-6-Dodecenoyl Coenzyme A → H2O2 + trans,cis-lauro-2,6-dienoyl-CoA in the mitochondria. Acyl Coenzyme A Oxidase (EC 1.3.3.6), encoded by ACOX1. PMID 11356164, 7775433.
- 3 CoA + 3 FAD + 3 H2O + 3 NAD+ + octanoyl-CoA → 4 acetyl-CoA + 3 FADH2 + 3 H+ + 3 NADH in the mitochondria. Beta Oxidation of Med/Long Chain Fatty Acid (EC 1.3.99.3), encoded by ACADM or ACADS. PMID 2565344, 3035565.
- NADP+ + octanoyl-CoA ⇌ (2E)-octenoyl-CoA + H+ + NADPH in the mitochondria. Trans-Oct-2-Enoyl Coenzyme A Reductase (EC 1.3.1.38), encoded by PECR or MECR. PMID 12654921.
- octanoyl-CoA + ubiquinone → (2E)-octenoyl-CoA + ubiquinol in the mitochondria. Acyl-CoA Oxidase (EC 1.3.3.6), encoded by ACOX3 or ACOX1. PMID 17603022, 1774065, 3597357, 6240978, 7876265.
- CoA + FAD + H2O + NAD+ + octanoyl-CoA → acetyl-CoA + FADH2 + H+ + hexanoyl-CoA + NADH in the mitochondria. Fatty Acid Beta Oxidation (C8->C6), Mitochondrial, encoded by ACADM or ECHS1 or HADH or ACAA2. PMID 20195903, 20490924.
- (2E)-hexenoyl-CoA + H+ + NADPH ⇌ hexanoyl-CoA + NADP+ in the mitochondria. Trans-Hex-2-Enoyl Coenzyme A Reductase (EC 1.3.1.38), encoded by PECR or MECR. PMID 12654921.
- hexanoyl-CoA + ubiquinone → (2E)-hexenoyl-CoA + ubiquinol in the mitochondria. Acyl-CoA Oxidase (EC 1.3.3.6), encoded by ACOX3 or ACOX1. PMID 17603022, 1774065, 3597357, 6240978, 7876265.
- (2E)-hexenoyl-CoA + CoA + H2O + NAD+ → acetyl-CoA + butyryl-CoA + H+ + NADH in the mitochondria. Fatty Acid Beta Oxidation (C6:1->C4:0), Mitochondrial, encoded by ECHS1 or HADH or ACAA2. PMID 20195903, 20490924.
- butyryl-CoA + CoA + FAD + H2O + NAD+ → 2 acetyl-CoA + FADH2 + H+ + NADH in the mitochondria. Fatty Acid Beta Oxidation (C4->C2), Mitochondrial, encoded by ACADS or ECHS1 or HADH or ACAA2. PMID 20195903, 20490924.
- CoA + FAD + H2O + hexanoyl-CoA + NAD+ → acetyl-CoA + butyryl-CoA + FADH2 + H+ + NADH in the mitochondria. Fatty Acid Beta Oxidation (C6->C4), Mitochondrial, encoded by ACADM or ECHS1 or HADH or ACAA2. PMID 20195903, 20490924.
- NADP+ + palmitoyl-CoA ⇌ (2E)-hexadecenoyl-CoA + H+ + NADPH in the mitochondria. Trans-Hexadec-2-Enoyl Coenzyme A Reductase (EC 1.3.1.38), encoded by PECR or MECR. PMID 12654921.
- (9E)-octadecenoylcarnitine + CoA ⇌ (2E)-octadecenoyl-CoA + L-carnitine in the mitochondria. Carnitine Transferase (EC 2.6.1.1), encoded by CPT2.
- (2E)-octadecenoyl-CoA + 5 CoA + 4 FAD + 5 H2O + 5 NAD+ → 5 acetyl-CoA + 4 FADH2 + 5 H+ + 5 NADH + octanoyl-CoA in the mitochondria. Beta Oxidation Fatty Acid (EC 4.2.1.74), encoded by ACADM or ACADS.
- CoA + Alpha-Linolenyl Carnitine ⇌ L-carnitine + linolenoyl-CoA in the mitochondria. Carnitine Transferase, encoded by CPT2.
- CoA + R Total 2 Carnitine ⇌ L-carnitine + R Total 2 Coenzyme A in the mitochondria. R Group Transport into the Mitochondria (EC 1.7.14.1), encoded by CPT2. PMID 11274214, 1528846, 1988962.
- CoA + R Total 3 Carnitine ⇌ L-carnitine + R Total 3 Coenzyme A in the mitochondria. R Group Transport into the Mitochondria (EC 5.1.3.1), encoded by CPT2. PMID 11274214, 1528846, 1988962.
- CoA + R Total Carnitine ⇌ L-carnitine + R Total Coenzyme A in the mitochondria. R Group Transport into the Mitochondria, encoded by CPT2. PMID 11274214, 1528846, 1988962.
- CoA + (9Z,12Z,15Z,18Z,21Z)-tetracosapentaenoylcarnitine ⇌ L-carnitine + (9Z,12Z,15Z,18Z,21Z)-tetracosapentaenoyl-CoA in the mitochondria. Carnitine Transferase, encoded by CPT2.
- CoA + (6Z,9Z,12Z,15Z,18Z)-tetracosapentaenoylcarnitine ⇌ L-carnitine + (6Z,9Z,12Z,15Z,18Z)-tetracosapentaenoyl-CoA in the mitochondria. Carnitine Transferase, encoded by CPT2.
- CoA + (9Z,12Z,15Z,18Z)-tetracosatetraenoylcarnitine ⇌ L-carnitine + (9Z,12Z,15Z,18Z)-tetracosatetraenoyl-CoA in the mitochondria. Carnitine Transferase (EC 3.6.1.15), encoded by CPT2.
- CoA + tetradecenoylcarnitine(5) ⇌ L-carnitine + myristoyl-CoA in the mitochondria. Carnitine Transferase, encoded by CPT2.
- CoA + 11-Octadecenoyl Carnitine ⇌ L-carnitine + 11-Octadecenoyl Coenzyme A in the mitochondria. Transport of 11-Octadecenoyl Carnitine into the Mitochondrial Matrix, encoded by CPT2.
- 5 CoA + 4 FAD + 5 H2O + 5 NAD+ + 11-Octadecenoyl Coenzyme A → 5 acetyl-CoA + 4 FADH2 + 5 H+ + 5 NADH + octanoyl-CoA in the mitochondria. Beta Oxidation Fatty Acid (EC 4.2.1.74), encoded by ACADM or ACADS.
- CoA + FAD + H2O + NAD+ + 11-Octadecenoyl Coenzyme A → acetyl-CoA + FADH2 + H+ + NADH + palmitoleoyl-CoA in the mitochondria. Fatty Acid Beta Oxidation (C18:1->C16:1), Mitochondrial, encoded by ACADVL or HADHA or HADHB. PMID 20195903, 20490924.
- 4 CoA + 3 FAD + 4 H2O + 4 NAD+ + palmitoleoyl-CoA → 4 acetyl-CoA + 3 FADH2 + 4 H+ + 4 NADH + octanoyl-CoA in the mitochondria. Beta Oxidation Fatty Acid (EC 4.2.1.74), encoded by ACADM or ACADS.
- CoA + FAD + H2O + NAD+ + palmitoleoyl-CoA → acetyl-CoA + FADH2 + H+ + NADH + 7-Tetradecenoyl Coenzyme A in the mitochondria. Fatty Acid Beta Oxidation (C16:1->C14:1), Mitochondrial, encoded by ACADVL or HADHA or HADHB. PMID 20195903, 20490924.
- CoA + FAD + H2O + NAD+ + 7-Tetradecenoyl Coenzyme A → acetyl-CoA + FADH2 + H+ + NADH + 5-Dodecenoyl Coenzyme A in the mitochondria. Fatty Acid Beta Oxidation (C14:1->C12:1), Mitochondrial, encoded by ACADVL or HADHA or HADHB. PMID 20195903, 20490924.
- CoA + FAD + H2O + NAD+ + 5-Dodecenoyl Coenzyme A → acetyl-CoA + FADH2 + H+ + NADH + trans-3-decenoyl-CoA in the mitochondria. Fatty Acid Beta Oxidation (C12:1->C10:1), Mitochondrial, encoded by ACADM or ECHS1 or HADH or ACAA2. PMID 20195903, 20490924.
- FAD + H2O + 7-Tetradecenoyl Coenzyme A → FADH2 + 3-Hydroxy Tetradecenoyl-7 Coenzyme A in the mitochondria. Fatty Acid Beta Oxidation (C14:1->C14:1Oh), Mitochondrial, encoded by ACADVL or HADHA. PMID 21281499.
- 3-Hydroxy Tetradecenoyl-7 Coenzyme A [mitochondria] ⇌ 3-Hydroxy Tetradecenoyl-7 Coenzyme A [cytosol]. Transport of 3-Hydroxytetradecenoyl Coenzyme A from Mitochondria into Cytosol, encoded by DBI. PMID 20511713, 11859412, 16908521, 8001684.
- L-carnitine + 3-Hydroxy Tetradecenoyl-7 Coenzyme A ⇌ CoA + 3-Hydroxy Tetradecenoyl-7-Carnitine in the cytosol. Production of 3-Hydroxytetradecenoyl Carnitine, encoded by CPT1A or CPT1C or CPT1B. PMID 21281499.
- FAD + H2O + palmitoleoyl-CoA → FADH2 + 3-Hydroxyhexadecenoyl Coenzyme A in the mitochondria. Production of 3-Hydroxyhexadecenoylcoa, encoded by ACADVL or HADHA. PMID 9510849.
- 3-Hydroxyhexadecenoyl Coenzyme A [mitochondria] ⇌ 3-Hydroxyhexadecenoyl Coenzyme A [cytosol]. Transport of 3-Hydroxyhexadecenoylcoa from Mitochondria into the Cytosol, encoded by DBI. PMID 20511713, 11859412, 16908521, 8001684.
- L-carnitine + 3-Hydroxyhexadecenoyl Coenzyme A ⇌ CoA + 3-Hydroxyhexadecenoylcarnitine in the cytosol. Production of 3-Hydroxyhexadecenoylcarnitine, encoded by CPT1A or CPT1C or CPT1B.
- 6 CoA + 6 FAD + 6 H2O + myristoyl-CoA + 6 NAD+ → 7 acetyl-CoA + 6 FADH2 + 6 H+ + 6 NADH in the mitochondria. Beta Oxidation of Long Chain Fatty Acid (EC 1.3.99.3), encoded by ACADM or ACADS. PMID 2565344.
- myristoyl-CoA + NADP+ ⇌ (2E)-tetradecenoyl-CoA + H+ + NADPH in the mitochondria. Trans-Tetradec-2-Enoyl Coenzyme A Reductase (EC 1.3.1.38), encoded by PECR or MECR. PMID 12654921.
- myristoyl-CoA + ubiquinone → (2E)-tetradecenoyl-CoA + ubiquinol in the mitochondria. Acyl-CoA Oxidase (EC 1.3.3.6), encoded by ACOX3 or ACOX1. PMID 17603022, 1774065, 3597357, 6240978, 7876265.
- CoA + FAD + H2O + myristoyl-CoA + NAD+ → acetyl-CoA + FADH2 + H+ + lauroyl-CoA + NADH in the mitochondria. Fatty Acid Beta Oxidation (C14->C12), Mitochondrial, encoded by ACADVL or HADHA or HADHB. PMID 20195903, 20490924.
- lauroyl-CoA + NADP+ ⇌ (2E)-dodecenoyl-CoA + H+ + NADPH in the mitochondria. Trans-Dodec-2-Enoyl Coenzyme A Reductase (EC 1.3.1.38), encoded by PECR or MECR. PMID 12654921.
- lauroyl-CoA + ubiquinone → (2E)-dodecenoyl-CoA + ubiquinol in the mitochondria. Acyl-CoA Oxidase (EC 1.3.3.6), encoded by ACOX3 or ACOX1. PMID 17603022, 1774065, 3597357, 6240978, 7876265.
- CoA + FAD + H2O + lauroyl-CoA + NAD+ → acetyl-CoA + decanoyl-CoA + FADH2 + H+ + NADH in the mitochondria. Fatty Acid Beta Oxidation (C12->C10), Mitochondrial, encoded by ACADM or ECHS1 or HADH or ACAA2. PMID 20195903, 20490924.
- decanoyl-CoA + NADP+ ⇌ (2E)-decenoyl-CoA + H+ + NADPH in the mitochondria. Trans-Dec-2-Enoyl Coenzyme A Reductase (EC 1.3.1.38), encoded by PECR or MECR. PMID 12654921.
- (2E)-decenoyl-CoA + CoA + H2O + NAD+ → acetyl-CoA + H+ + NADH + octanoyl-CoA in the mitochondria. Fatty Acid Beta Oxidation (C10:1->C8), Mitochondrial, encoded by ECHS1 or HADH or ACAA2. PMID 20195903, 20490924.
- decanoyl-CoA + ubiquinone → (2E)-decenoyl-CoA + ubiquinol in the mitochondria. Acyl-CoA Oxidase (EC 1.3.3.6), encoded by ACOX3 or ACOX1. PMID 17603022, 1774065, 3597357, 6240978, 7876265.
- decanoyl-CoA + FAD + H2O → (S)-hydroxydecanoyl-CoA + FADH2 in the mitochondria. Fatty Acid Beta Oxidation (C10->Ohc10), Mitochondrial, encoded by ACADM or ECHS1. PMID 1730577, 1912723, 7318031.
- (S)-hydroxydecanoyl-CoA [mitochondria] ⇌ (S)-hydroxydecanoyl-CoA [cytosol]. Transport of (S)-3-Hydroxydecanoyl Coenzyme A from Mitochondria into the Cytosol, encoded by DBI. PMID 20511713, 11859412, 16908521, 8001684.
- L-carnitine + (S)-hydroxydecanoyl-CoA ⇌ CoA + 3-Hydroxydecanoylcarnitine in the cytosol. Production of 3-Ohdecanoylcarnitinec, encoded by CPT1A or CPT1C or CPT1B.
- CoA + decanoyl-CoA + FAD + H2O + NAD+ → acetyl-CoA + FADH2 + H+ + NADH + octanoyl-CoA in the mitochondria. Fatty Acid Beta Oxidation (C10->C8), Mitochondrial, encoded by ACADM or ECHS1 or HADH or ACAA2. PMID 20195903, 20490924.
- FAD + H2O + lauroyl-CoA → (S)-3-hydroxydodecanoyl-CoA + FADH2 in the mitochondria. Fatty Acid Beta Oxidation (C12->Ohc12), Mitochondrial, encoded by ACADM or ECHS1. PMID 1730577.
- (S)-3-hydroxydodecanoyl-CoA [mitochondria] ⇌ (S)-3-hydroxydodecanoyl-CoA [cytosol]. Transport of (S)-3-Hydroxydodecanoyl Coenzyme A from Mitochondria into the Cytosol, encoded by DBI. PMID 20511713, 11859412, 16908521, 8001684.
- L-carnitine + (S)-3-hydroxydodecanoyl-CoA ⇌ CoA + 3-Hydroxydodecanoylcarnitine in the cytosol. Production of 3-Ohdodecanoylcarnitinec, encoded by CPT1A or CPT1C or CPT1B.
- FAD + H2O + myristoyl-CoA → (S)-3-hydroxytetradecanoyl-CoA + FADH2 in the mitochondria. Fatty Acid Beta Oxidation (C14->C14Oh), Mitochondrial, encoded by ACADVL or HADHA. PMID 11427448.
- (S)-3-hydroxytetradecanoyl-CoA [mitochondria] ⇌ (S)-3-hydroxytetradecanoyl-CoA [cytosol]. Transport of (S)-3-Hydroxytetradecanoyl Coenzyme A from Mitochondria into the Cytosol, encoded by DBI. PMID 20511713, 11859412, 16908521, 8001684.
- L-carnitine + (S)-3-hydroxytetradecanoyl-CoA ⇌ CoA + 3-Hydroxy-Tetradecanoyl Carnitine in the cytosol. Production of 3-Hydroxytetradecanoylcarnitine, encoded by CPT1A or CPT1C or CPT1B.
- 5 CoA + 2 FAD + 5 H2O + linolenoyl-CoA + 5 NAD+ → 5 acetyl-CoA + 2 FADH2 + 5 H+ + 5 NADH + octanoyl-CoA in the mitochondria. Beta Oxidation of Fatty Acid (EC 4.2.1.74), encoded by ACADM or ACADS.
- CoA + FAD + H2O + linolenoyl-CoA + NAD+ → acetyl-CoA + FADH2 + H+ + NADH + 7,10,13-Hexadecatrienoyl Coenzyme A in the mitochondria. Fatty Acid Beta Oxidation (C18:3->C16:3), Mitochondrial, encoded by ACADVL or HADHA or HADHB. PMID 20195903, 20490924.
- CoA + FAD + H2O + NAD+ + 7,10,13-Hexadecatrienoyl Coenzyme A → acetyl-CoA + FADH2 + H+ + NADH + 5,8,11-Tetradecatrienoyl Coenzyme A in the mitochondria. Fatty Acid Beta Oxidation (C16:3->C14:3), Mitochondrial, encoded by ACADVL or HADHA or HADHB. PMID 20195903, 20490924.
- CoA + FAD + H2O + NAD+ + 5,8,11-Tetradecatrienoyl Coenzyme A → acetyl-CoA + FADH2 + H+ + NADH + 3,6,9-Dodecatrienoyl Coenzyme A in the mitochondria. Fatty Acid Beta Oxidation (C14:3->C12:3), Mitochondrial, encoded by ACADVL or HADHA or HADHB. PMID 20195903, 20490924.
- 3,6,9-Dodecatrienoyl Coenzyme A → 2,6,9-Dodecatrienoyl Coenzyme A in the mitochondria. Isomerization (C12:3), Mitochondrial, encoded by ECI1.
- CoA + H2O + NAD+ + 2,6,9-Dodecatrienoyl Coenzyme A → acetyl-CoA + H+ + NADH + 4,7-Decadienoyl Coenzyme A in the mitochondria. Fatty Acid Beta Oxidation (C12:3->C10:2), Mitochondrial, encoded by ECHS1 or HADH or ACAA2. PMID 20195903, 20490924.
- FAD + 4,7-Decadienoyl Coenzyme A → FADH2 + 2,4,7-Decatrienoyl Coenzyme A in the mitochondria. Fatty Acid Beta Oxidation (C10:2->C10:3), Mitochondrial, encoded by ACADM. PMID 15337167.
- H+ + NADPH + 2,4,7-Decatrienoyl Coenzyme A → NADP+ + 3,7-Decadienoyl Coenzyme A in the mitochondria. Fatty Acid Beta Oxidation (C10:3->C10:2), Mitochondrial, encoded by DECR1. PMID 7818482.
- 3,7-Decadienoyl Coenzyme A → 2,7-Decadienoyl Coenzyme A in the mitochondria. Isomerization (C10:2), Mitochondrial, encoded by ECI1.
- CoA + H2O + NAD+ + 2,7-Decadienoyl Coenzyme A → acetyl-CoA + H+ + NADH + 5-Octenoyl Coenzyme A in the mitochondria. Fatty Acid Beta Oxidation (C10:2->C8:1), Mitochondrial, encoded by ECHS1 or HADH or ACAA2. PMID 20195903, 20490924.
- CoA + FAD + H2O + NAD+ + 5-Octenoyl Coenzyme A → acetyl-CoA + FADH2 + H+ + NADH + 3-Hexenoyl Coenzyme A in the mitochondria. Fatty Acid Beta Oxidation (C8:1->C6:1), Mitochondrial, encoded by ACADM or ECHS1 or HADH or ACAA2. PMID 20195903, 20490924.
- 3-Hexenoyl Coenzyme A → (2E)-hexenoyl-CoA in the mitochondria. Isomerization (C6:1), Mitochondrial, encoded by ECI1.
- H2O + 7,10,13-Hexadecatrienoyl Coenzyme A → CoA + H+ + (Z,Z,Z)-7,10,13-Hexadecatrienoic Acid in the mitochondria. Hydrolysis of 7, 10, 13-Hexadecatrienoylcoa to 7, 10, 13-Hexadecatrienoic Acid (EC 3.1.2.2), encoded by ACOT7 or ACOT8 or ACOT13 or ACOT2. PMID 11755680.
- 5 CoA + 4 FAD + 5 H2O + 5 NAD+ + oleoyl-CoA → 5 acetyl-CoA + 4 FADH2 + 5 H+ + 5 NADH + octanoyl-CoA in the mitochondria. Beta Oxidation Fatty Acid (EC 4.2.1.74), encoded by ACADM or ACADS.
- arachidonyl-carnitine [cytosol] ⇌ arachidonyl-carnitine [mitochondria]. Arachidonic Acid Transport into the Mitochondria, encoded by SLC25A20. PMID 14598172.
- (7Z,10Z,13Z,16Z,19Z)-docosapentaenoylcarnitine [cytosol] ⇌ (7Z,10Z,13Z,16Z,19Z)-docosapentaenoylcarnitine [mitochondria]. Transport into the Mitochondria (Carnitine), encoded by SLC25A20.
- (4Z,7Z,10Z,13Z,16Z)-docosapentaenoylcarnitine [cytosol] ⇌ (4Z,7Z,10Z,13Z,16Z)-docosapentaenoylcarnitine [mitochondria]. Transport into the Mitochondria (Carnitine) (EC 3.5.4.12), encoded by SLC25A20.
- eicosatrienoylcarnitine [cytosol] ⇌ eicosatrienoylcarnitine [mitochondria]. Transport into the Mitochondria (Carnitine), encoded by SLC25A20.
- (8Z,11Z,14Z,17Z)-eicosatetraenoylcarnitine [cytosol] ⇌ (8Z,11Z,14Z,17Z)-eicosatetraenoylcarnitine [mitochondria]. Transport of 8Z,11Z,14Z,17Z-Eicosatetraenoylcarnitine, Mitochondrial, encoded by SLC25A20.
- ATP + CoA + elaidate ⇌ (2E)-octadecenoyl-CoA + AMP + PPi in the cytosol. Fatty-Acid- Coenzyme A Ligase (EC 6.2.1.3), encoded by ACSL1. PMID 15292367.
- (2E)-octadecenoyl-CoA + L-carnitine ⇌ (9E)-octadecenoylcarnitine + CoA in the cytosol. Carnitine O-Palmitoyltransferase (EC 2.3.1.21), encoded by CPT1A or CPT1C or CPT1B.
- (9E)-octadecenoylcarnitine [cytosol] ⇌ (9E)-octadecenoylcarnitine [mitochondria]. Transport of (9E)-Octadecenoylcarnitine, Mitochondrial (EC 2.3.1.21), encoded by SLC25A20.
- ATP + CoA + Phytanate ⇌ AMP + phytanoyl-CoA + PPi in the cytosol. Fatty-Acid- Coenzyme A Ligase (EC 6.2.1.3), encoded by SLC27A2.
- ATP + CoA + butyrate → AMP + butyryl-CoA + PPi in the mitochondria. Fatty-Acid- Coenzyme A Ligase (Butanoate), Mitochondrial (EC 6.2.1.2), encoded by ACSM1. PMID 11470804, 3297476.
- NADPH + O2 + palmitate → 16-hydroxyhexadecanoic acid + H2O + NADP+ in the cytosol. Fatty Acid Omega-Hydroxylase (EC 6.2.1.2), encoded by CYP4A11. PMID 11996015, 7679927, 8274222.
- 16-hydroxyhexadecanoic acid + H2O + 2 NAD+ → 2 H+ + 2 NADH + Hexadecanediocacid in the cytosol. Fatty Acid Omega Oxidation (W-Ohc16->C16Dc), encoded by ALDH3A2 or ADH5. PMID 15060085.
- Hexadecanediocacid [cytosol] ⇌ Hexadecanediocacid [endoplasmic reticulum]. Transport of Hexadecanedioc Acid by Diffusion, no gene assigned. PMID 10331655, 11478366.
- ATP + CoA + Hexadecanediocacid → AMP + PPi + Hexadecanedioyl Coenzyme A in the endoplasmic reticulum. Fatty Acid Activation (C16Dc), Endoplasmatic Reticulum, encoded by ACSL5. PMID 15060085.
- Hexadecanedioyl Coenzyme A [endoplasmic reticulum] ⇌ Hexadecanedioyl Coenzyme A [cytosol]. Transport of Hexadecanedioyl Coa, encoded by DBI. PMID 20511713, 11859412, 16908521, 8001684.
- L-carnitine + Hexadecanedioyl Coenzyme A ⇌ CoA + Hexadecanedioic Acid Mono-L-Carnitine Ester in the cytosol. Production of Hexadecanedioylcarnitine, encoded by CPT1A or CPT1C or CPT1B. PMID 20173117.
- Hexadecanedioyl Coenzyme A [endoplasmic reticulum] → Hexadecanedioyl Coenzyme A [peroxisome]. Transport of Hexadecanedioyl Coa, encoded by DBI. PMID 20511713, 11859412, 16908521, 8001684.
- CoA + H2O + NAD+ + O2 + Hexadecanedioyl Coenzyme A → acetyl-CoA + H+ + H2O2 + NADH + Tetradecanedioyl Coenzyme A in the peroxisome. Fatty Acid Beta Oxidation (C16Dc->C14Dc), Peroxisomal, encoded by ACAA1 or EHHADH or HSD17B4 or ACOX1. PMID 15060085, 9827430.
- CoA + H2O + NAD+ + O2 + Tetradecanedioyl Coenzyme A → acetyl-CoA + H+ + H2O2 + NADH + Dodecanedioyl Coenzyme A in the peroxisome. Fatty Acid Beta Oxidation (C14Dc->C12Dc), Peroxisomal, encoded by ACAA1 or EHHADH or HSD17B4 or ACOX1. PMID 15060085, 9827430, 12651823.
- H2O + Dodecanedioyl Coenzyme A → CoA + H+ + Dodecanedioic Acid in the peroxisome. Thioesterification of Dodecanedioyl Coenzyme A for Release into Cytosol, encoded by ACOT8. PMID 15007068, 18538142.
- CoA + H2O + NAD+ + O2 + Dodecanedioyl Coenzyme A → acetyl-CoA + H+ + H2O2 + NADH + Sebacoyl Coenzyme A in the peroxisome. Fatty Acid Beta Oxidation (C12Dc->C10Dc), Peroxisomal, encoded by ACAA1 or EHHADH or HSD17B4 or ACOX1. PMID 15060085, 9827430.
- 3-oxo-all-cis-6,9,12,15,18-tetracosapentaenoyl-CoA + CoA + 2 H+ ⇌ acetyl-CoA + (7Z,10Z,13Z,16Z)-docosatetraenoyl-CoA in the peroxisome. Acetyl Coenzyme A C-Acyltransferase (EC 2.3.1.16), encoded by ACAA1. PMID 11734209.
- CoA + H2O + NAD+ + O2 + (7Z,10Z,13Z,16Z)-docosatetraenoyl-CoA → acetyl-CoA + arachidonyl-CoA + H+ + H2O2 + NADH in the peroxisome. Beta Oxidation of Long Chain Fatty Acid (EC 4.2.1.74), encoded by ACAA1 or EHHADH or HSD17B4 or ACOX1.
- arachidonyl-CoA + L-carnitine → CoA + arachidonyl-carnitine in the peroxisome. Palmitoyl Coenzyme A:L-Carnitine O-Palmitoyltransferase (EC 2.3.1.21), encoded by CPT1A or CPT2. PMID 1735445, 1988962, 2355017, 6361812, 7892212.
- CoA + H2O + NAD+ + O2 + Sebacoyl Coenzyme A → acetyl-CoA + H+ + H2O2 + NADH + Suberyl Coenzyme A in the peroxisome. Fatty Acid Beta Oxidation (C10Dc->C8Dc), encoded by ACAA1 or EHHADH or HSD17B4 or ACOX1. PMID 15060085, 9827430.
- CoA + H2O + NAD+ + O2 + Suberyl Coenzyme A → acetyl-CoA + H+ + H2O2 + NADH + Adipoyl Coenzyme A in the peroxisome. Fatty Acid Beta Oxidation (C8Dc->C6Dc), Peroxisomal, encoded by ACAA1 or EHHADH or HSD17B4 or ACOX1. PMID 15060085, 9827430.
- L-carnitine + Adipoyl Coenzyme A ⇌ CoA + Adipoyl Carnitine in the peroxisome. Production of Adipoyl Carnitine, encoded by CROT. PMID 15060085, 20560540.
- Adipoyl Carnitine [peroxisome] ⇌ Adipoyl Carnitine [cytosol]. Transport of Adipoyl Carnitine into Cytosol, encoded by SLC25A20.
- L-carnitine + Adipoyl Coenzyme A ⇌ CoA + Adipoyl Carnitine in the cytosol. Production of Adipoylcarnitine, encoded by CPT1A or CPT1C or CPT1B.
- H2O + Adipoyl Coenzyme A → CoA + H+ + Adipic Acid in the peroxisome. Thioesterification of Adipoyl Coenzyme A for Release into Cytosol, encoded by ACOT8. PMID 15007068, 18538142.
- CoA + H2O + NAD+ + O2 + Adipoyl Coenzyme A → acetyl-CoA + H+ + H2O2 + NADH + succinyl-CoA in the peroxisome. Fatty Acid Beta Oxidation (C6Dc->C4Dc), Peroxisomal, encoded by ACAA1 or EHHADH or HSD17B4 or ACOX1. PMID 15060085, 9827430.
- L-carnitine + succinyl-CoA ⇌ CoA + Succinyl Carnitine in the peroxisome. Production of Succinyl Carnitine, encoded by CROT. PMID 15060085, 20560540.
- Succinyl Carnitine [peroxisome] ⇌ Succinyl Carnitine [cytosol]. Transport of Succinyl Carnitine into Cytosol, encoded by SLC25A20.
- L-carnitine + succinyl-CoA ⇌ CoA + Succinyl Carnitine in the cytosol. Succ->C4Dcc, encoded by CPT1A or CPT1C or CPT1B. PMID 15060085.
- H2O + succinyl-CoA → CoA + H+ + succinate in the peroxisome. Thioesterification of Succinyl Coenzyme A for Release into Cytosol (EC 3.1.2.3), encoded by ACOT8 or ACOT4. PMID 15007068, 18538142.
- H2O + O2 + Adipoyl Coenzyme A → H2O2 + 3-Hydroxy-Adipoyl Coenzyme A in the peroxisome. Formation of 3-Hydroxy-Adipoyl Coa (EC 1.3.3.6, 4.2.1.17), encoded by ECH1 or EHHADH or ACOX1. PMID 2739576.
- H2O + Suberyl Coenzyme A → CoA + H+ + Suberic Acid in the peroxisome. Thioesterification of Suberyl Coenzyme A for Release into Cytosol, encoded by ACOT8. PMID 15007068, 18538142.
- L-carnitine + Suberyl Coenzyme A ⇌ CoA + Suberyl Carnitine in the peroxisome. Production of Suberyl Carnitine, encoded by CROT. PMID 15060085, 20560540.
- Suberyl Carnitine [peroxisome] ⇌ Suberyl Carnitine [cytosol]. Transport of Suberyl Carnitine into Cytosol, encoded by SLC25A20.
- L-carnitine + Suberyl Coenzyme A ⇌ CoA + Suberyl Carnitine in the cytosol. Production of Suberylcarnitine, encoded by CPT1A or CPT1C or CPT1B.
- H2O + O2 + Suberyl Coenzyme A → H2O2 + 3-Hydoxy-Suberyl Coenzyme A in the peroxisome. Formation of 3-Hydoxy-Suberyl Coa (EC 1.3.3.6, 4.2.1.17), encoded by ECH1 or EHHADH or ACOX1.
- L-carnitine + Sebacoyl Coenzyme A ⇌ CoA + Sebacoyl Carnitine in the peroxisome. Production of Sebacoyl Carnitine, encoded by CROT. PMID 15060085, 20560540.
- Sebacoyl Carnitine [peroxisome] ⇌ Sebacoyl Carnitine [cytosol]. Transport of Sebacoyl Carnitine into Cytosol, encoded by SLC25A20.
- L-carnitine + Sebacoyl Coenzyme A ⇌ CoA + Sebacoyl Carnitine in the cytosol. Production of Sebacoylcarnitine, encoded by CPT1A or CPT1C or CPT1B. PMID 20173117.
- H2O + Sebacoyl Coenzyme A → CoA + H+ + Sebacicacid in the peroxisome. Thioesterification of Sebacoylcoa for Release into Cytosol, encoded by ACOT8. PMID 15007068, 18538142.
- H2O + O2 + Sebacoyl Coenzyme A → H2O2 + 3-Hydroxy-Sebacoyl Coenzyme A in the peroxisome. Formation of 3-Hydroxy-Sebacoyl Coa (EC 1.3.3.6, 4.2.1.17), encoded by ECH1 or EHHADH or ACOX1. PMID 8295400, 14708889, 1444166.
- L-carnitine + Dodecanedioyl Coenzyme A ⇌ CoA + Dodecanedioyl Carnitine in the peroxisome. Production of Dodecanedioyl Carnitine, encoded by CROT. PMID 15060085, 20560540.
- Dodecanedioyl Carnitine [peroxisome] ⇌ Dodecanedioyl Carnitine [cytosol]. Transport of Dodecanedioyl Carnitine into Cytosol, encoded by SLC25A20.
- L-carnitine + Dodecanedioyl Coenzyme A ⇌ CoA + Dodecanedioyl Carnitine in the cytosol. Formation of Dodecanedioyl Carnitine, encoded by CPT1A or CPT1C or CPT1B.
- 7 CoA + 7 FAD + 7 H2O + heptadecanoyl-CoA + 7 NAD+ → 7 acetyl-CoA + 7 FADH2 + 7 H+ + 7 NADH + propanoyl-CoA in the mitochondria. Beta Oxidation of Long Chain Fatty Acid (Odd Chain) (EC 1.3.99.3), encoded by ACADM. PMID 2565344.
- 5 CoA + 3 FAD + 5 H2O + linoleoyl-CoA + 5 NAD+ → 5 acetyl-CoA + 3 FADH2 + 5 H+ + 5 NADH + octanoyl-CoA in the mitochondria. Beta Oxidation of Fatty Acid (EC 4.2.1.74), encoded by ACADM or ACADS.
- (6Z,9Z)-octadecadienoyl-CoA + 5 CoA + 3 FAD + 5 H2O + 5 NAD+ → 5 acetyl-CoA + 3 FADH2 + 5 H+ + 5 NADH + octanoyl-CoA in the mitochondria. Beta Oxidation of Fatty Acid (EC 4.2.1.74), encoded by ACADM or ACADS.
- CoA + eicosanoyl-CoA + FAD + H2O + NAD+ → acetyl-CoA + FADH2 + H+ + NADH + stearoyl-CoA in the mitochondria. Beta Oxidation of Long Chain Fatty Acid (EC 4.2.1.74), encoded by ACADM or ACADS.
- CoA + FAD + H2O + NAD+ + stearoyl-CoA → acetyl-CoA + FADH2 + H+ + NADH + palmitoyl-CoA in the mitochondria. Beta Oxidation of Long Chain Fatty Acid (EC 1.3.99.3), encoded by ACADM or ACADS. PMID 2565344, 3035565.
- 7 CoA + 7 FAD + 7 H2O + 7 NAD+ + palmitoyl-CoA → 8 acetyl-CoA + 7 FADH2 + 7 H+ + 7 NADH in the mitochondria. Beta Oxidation of Long Chain Fatty Acid (EC 1.3.99.3), encoded by ACADM or ACADS. PMID 2565344, 3035565.
- 4 CoA + 4 FAD + 4 H2O + 4 NAD+ + palmitoyl-CoA → 4 acetyl-CoA + 4 FADH2 + 4 H+ + 4 NADH + octanoyl-CoA in the mitochondria. Beta Oxidation of Long Chain Fatty Acid (EC 4.2.1.74), encoded by ACADM or ACADS.
- palmitoyl-CoA + ubiquinone → (2E)-hexadecenoyl-CoA + ubiquinol in the mitochondria. Palmitoyl Coenzyme A:Oxygen 2-Oxidoreductase (EC 1.3.99.3), encoded by ACADVL or ACOX3 or ACADL or ACADM or ACOX1. PMID 17603022, 1774065, 3597357, 6240978, 7876265.
- CoA + FAD + H2O + NAD+ + palmitoyl-CoA → acetyl-CoA + FADH2 + H+ + myristoyl-CoA + NADH in the mitochondria. Fatty Acid Beta Oxidation (C16->C14), Mitochondrial, encoded by ACADVL or HADHA or HADHB. PMID 20195903, 20490924.
- FAD + H2O + palmitoyl-CoA → FADH2 + 3-Hydroxyhexadecanoyl Coenzyme A in the mitochondria. Fatty Acid Beta Oxidation (C16->C16Oh), Mitochondrial, encoded by ACADVL or HADHA. PMID 9510849.